One subsystem of AGORA 1.03 Halococcus morrhuae DSM1307, a genome-scale metabolic model of Halococcus morrhuae DSM1307: 15 reactions and 3 genes.

1. 1-deoxy-D-xylulose 5-phosphate synthase, EC 2.2.1.7
   Glyceraldehyde 3-phosphate + proton + pyruvate -> carbon dioxide + 1-deoxy-D-xylulose 5-phosphate  (cytosol)

2. 1-deoxy-D-xylulose reductoisomerase, EC 1.1.1.267
   1-deoxy-D-xylulose 5-phosphate + proton + Nicotinamide adenine dinucleotide phosphate - reduced -> 2-C-methyl-D-erythritol 4-phosphate + Nicotinamide adenine dinucleotide phosphate  (cytosol)

3. 2-C-methyl-D-erythritol 4-phosphate cytidylyltransferase, EC 2.7.7.60
   2-C-methyl-D-erythritol 4-phosphate + CTP + proton -> 4-(cytidine 5-diphospho)-2-C-methyl-D-erythritol + Diphosphate  (cytosol)

4. 4-(cytidine 5-diphospho)-2-C-methyl-D-erythritol kinase, EC 2.7.1.148
   4-(cytidine 5-diphospho)-2-C-methyl-D-erythritol + ATP -> 2-phospho-4-(cytidine 5-diphospho)-2-C-methyl-D-erythritol + ADP + proton  (cytosol)

5. 2-C-methyl-D-erythritol 2,4-cyclodiphosphate synthase, EC 4.6.1.12
   2-phospho-4-(cytidine 5-diphospho)-2-C-methyl-D-erythritol -> 2-C-methyl-D-erythritol 2,4-cyclodiphosphate + CMP  (cytosol)

6. 2C-methyl-D-erythritol 2,4 cyclodiphosphate dehydratase
   2-C-methyl-D-erythritol 2,4-cyclodiphosphate + Nicotinamide adenine dinucleotide - reduced -> 1-hydroxy-2-methyl-2-(E)-butenyl 4-diphosphate + Water + Nicotinamide adenine dinucleotide  (cytosol)

7. 1-hydroxy-2-methyl-2-(E)-butenyl 4-diphosphate reductase (dmpp), EC 1.17.1.2
   1-hydroxy-2-methyl-2-(E)-butenyl 4-diphosphate + proton + Nicotinamide adenine dinucleotide - reduced -> Dimethylallyl diphosphate + Water + Nicotinamide adenine dinucleotide  (cytosol)

8. geranylgeranyltransferase
   2 2-trans,6-trans,10-trans-geranylgeranyl diphosphate(3-) <-> Prephytoene diphosphate + Diphosphate  (cytosol)
   Genes: g.224181.CDS.389

9. geranylgeranyltransferase
   Prephytoene diphosphate <-> Phytoene + Diphosphate  (cytosol)
   Genes: g.224181.CDS.389

10. geranylgeranyltransferase
   Prephytoene diphosphate <-> 15-cis-Phytoene + Diphosphate  (cytosol)
   Genes: g.224181.CDS.389

11. geranylgeranyltranstransferase, EC 2.5.1.81
   2-trans,6-trans,10-trans-geranylgeranyl diphosphate(3-) + Isopentenyl diphosphate -> all-trans-Pentaprenyl diphosphate + Diphosphate  (cytosol)
   Genes: g.224181.CDS.2310 or g.224181.CDS.154

12. trans-pentaprenyltranstransferase, EC 2.5.1.-
   Isopentenyl diphosphate + all-trans-Pentaprenyl diphosphate -> all-trans-Hexaprenyl diphosphate + Diphosphate  (cytosol)
   Genes: g.224181.CDS.2310 or g.224181.CDS.154

13. trans-hexaprenyltranstransferase, EC 2.5.1.-
   all-trans-Hexaprenyl diphosphate + Isopentenyl diphosphate -> all-trans-Heptaprenyl diphosphate + Diphosphate  (cytosol)
   Genes: g.224181.CDS.2310 or g.224181.CDS.154

14. all-trans-Heptaprenyltransferase
   all-trans-Heptaprenyl diphosphate + Isopentenyl diphosphate -> all-trans-Octaprenyl diphosphate + Diphosphate  (cytosol)
   Genes: g.224181.CDS.154 or g.224181.CDS.2310

15. prenyl transferase
   Farnesyl diphosphate + 4 Isopentenyl diphosphate -> all-trans-Heptaprenyl diphosphate + 4 Diphosphate  (cytosol)

Subsystem: Terpenoid backbone biosynthesis